Cardiolipin Biosynthesis CL(i-12:0/a-17:0/i-14:0/i-12:0)[rac] (SMP0420036)

Organism: Mus musculus
Category: Metabolite Pathway / Metabolic

Summary
Cardiolipin (CL) is an important component of the inner mitochondrial membrane where it constitutes about 20% of the total lipid composition. It is essential for the optimal function of numerous enzymes that are involved in mitochondrial energy metabolism (Wikipedia). Cardiolipin biosynthesis occurs mainly in the mitochondria, but there also exists an alternative synthesis route for CDP-diacylglycerol that takes place in the endoplasmic reticulum. This second route may supplement this pathway. All membrane-localized enzymes are coloured dark green in the image. First, dihydroxyacetone phosphate (or glycerone phosphate) from glycolysis is used by the cytosolic enzyme glycerol-3-phosphate dehydrogenase [NAD(+)] to synthesize sn-glycerol 3-phosphate. Second, the mitochondrial outer membrane enzyme glycerol-3-phosphate acyltransferase esterifies an acyl-group to the sn-1 position of sn-glycerol 3-phosphate to form 1-acyl-sn-glycerol 3-phosphate (lysophosphatidic acid or LPA). Third, the enzyme 1-acyl-sn-glycerol-3-phosphate acyltransferase converts LPA into phosphatidic acid (PA or 1,2-diacyl-sn-glycerol 3-phosphate) by esterifying an acyl-group to the sn-2 position of the glycerol backbone. PA is then transferred to the inner mitochondrial membrane to continue cardiolipin synthesis. Fourth, magnesium-dependent phosphatidate cytidylyltransferase catalyzes the conversion of PA into CDP-diacylglycerol. Fifth, CDP-diacylglycerol--glycerol-3-phosphate 3-phosphatidyltransferase synthesizes phosphatidylglycerophosphate (PGP). Sixth, phosphatidylglycerophosphatase and protein-tyrosine phosphatase dephosphorylates PGP to form phosphatidylglycerol (PG). Last, cardiolipin synthase catalyzes the synthesis of cardiolipin by transferring a phosphatidyl group from a second CDP-diacylglycerol to PG. It requires a divalent metal cation cofactor.

Reactions among these elements
1. Dihydroxyacetone phosphate + NADH => Glycerol 3-phosphate + NAD; catalyst: Glycerol-3-phosphate dehydrogenase [NAD(+)], cytoplasmic (Gpd1)
2. Isododecanoyl-CoA + Glycerol 3-phosphate => Coenzyme A + LysoPA(i-12:0/0:0); catalyst: Glycerol-3-phosphate acyltransferase
3. LysoPA(i-12:0/0:0) + Anteisoheptadecanoyl-CoA => PA(i-12:0/a-17:0) + Coenzyme A; catalyst: 1-Acyl-sn-glycerol-3-phosphate acyltransferase epsilon
4. Cytidine triphosphate + PA(i-12:0/a-17:0) => Pyrophosphate + CDP-DG(i-12:0/a-17:0); catalyst: Phosphatidate cytidylyltransferase 2
5. CDP-DG(i-12:0/a-17:0) + Glycerol 3-phosphate => PGP(i-12:0/a-17:0) + Cytidine monophosphate; catalyst: CDP-diacylglycerol--glycerol-3-phosphate 3-phosphatidyltransferase, mitochondrial

Proteins
Glycerol-3-phosphate dehydrogenase [NAD(+)], cytoplasmic (Gpd1, P13707); Glycerol-3-phosphate dehydrogenase [NAD(+)], cytoplasmic (Gpd1, Q5DTS5); 1-Acyl-sn-glycerol-3-phosphate acyltransferase epsilon (Agpat5, Q9D1E8); 1-acyl-sn-glycerol-3-phosphate acyltransferase epsilon (Agpat5, Q8CGN6); Phosphatidate cytidylyltransferase 2 (Cds2, Q99L43); Phosphatidate cytidylyltransferase 2 (Cds2, Q6NSU1); CDP-diacylglycerol--glycerol-3-phosphate 3-phosphatidyltransferase, mitochondrial (Pgs1, Q8BHF7); CDP-diacylglycerol--glycerol-3-phosphate 3-phosphatidyltransferase, mitochondrial (Pgs1, Q8R4R7); Phosphatidylglycerophosphatase and protein-tyrosine phosphatase 1 (Ptpmt1, Q66GT5); Phosphatidylglycerophosphatase and protein-tyrosine phosphatase 1 (Ptpmt1, Q9D622); Glycerol-3-phosphate acyltransferase; Cardiolipin synthase

Genes in the diagram
Gpam, Crls1

Metabolites
Anteisoheptadecanoyl-CoA; CDP-DG(i-12:0/a-17:0); CDP-DG(i-14:0/i-12:0); Coenzyme A; Cytidine monophosphate; Cytidine triphosphate; Dihydroxyacetone phosphate; Glycerol 3-phosphate; Hydrogen Ion; Isododecanoyl-CoA; LysoPA(i-12:0/0:0); NAD; NADH; PA(i-12:0/a-17:0); PG(16:0/16:0); PGP(i-12:0/a-17:0); Phosphate; Pyrophosphate; Water

References
PMID 3027100, PMID 3755721, PMID 3015943, PMID 1721057, PMID 16682971, PMID 16141072